Pathway: Fatty acid metabolism - Deinococcus rubellus
KEGG pathway drb01212
Organism: Deinococcus rubellus (Prokaryotes > Bacteria > Deinococcota > Deinococcus)
Derived from the reference map by orthology, which does not show that the pathway is active here.
Class: Pathway map

## Fatty acid biosynthesis, elongation (module M00083, complete in this genome)
Step 1: Acetyl-[acyl-carrier protein] + Malonyl-[acyl-carrier protein] => Acetoacetyl-[acp]. Acetyl-[acyl-carrier protein] + Malonyl-[acyl-carrier protein] <=> Acetoacetyl-[acp] + CO2 + Acyl-carrier protein (R04355, EC 2.3.1.179). Catalysed by 3-oxoacyl-[acyl-carrier-protein] synthase II: fabF (N0D28_06080).
Step 2: Acetoacetyl-[acp] => (3R)-3-Hydroxybutanoyl-[acyl-carrier protein]. (3R)-3-Hydroxybutanoyl-[acyl-carrier protein] + NADP+ <=> Acetoacetyl-[acp] + NADPH + H+ (R04533, EC 1.1.1.100). Catalysed by 3-oxoacyl-[acyl-carrier protein] reductase: N0D28_04035, fabG (N0D28_06070).
Step 3: (3R)-3-Hydroxybutanoyl-[acyl-carrier protein] => But-2-enoyl-[acyl-carrier protein]. (3R)-3-Hydroxybutanoyl-[acyl-carrier protein] <=> But-2-enoyl-[acyl-carrier protein] + H2O (R04428, EC 4.2.1.59). Catalysed by 3-hydroxyacyl-[acyl-carrier-protein] dehydratase: fabZ (N0D28_00225).
Step 4: But-2-enoyl-[acyl-carrier protein] => Butyryl-[acp]. Butyryl-[acp] + NAD+ <=> But-2-enoyl-[acyl-carrier protein] + NADH + H+ (R04429, EC 1.3.1.9). Catalysed by enoyl-[acyl-carrier protein] reductase I: N0D28_00835. Alternatively: Butyryl-[acp] + NADP+ <=> But-2-enoyl-[acyl-carrier protein] + NADPH + H+ (R04430, EC 1.3.1.10). Catalysed by enoyl-[acyl-carrier protein] reductase I: N0D28_00835.
Step 5: Butyryl-[acp] + Malonyl-[acyl-carrier protein] => 3-Oxohexanoyl-[acp]. Butyryl-[acp] + Malonyl-[acyl-carrier protein] <=> 3-Oxohexanoyl-[acp] + CO2 + Acyl-carrier protein (R04952, EC 2.3.1.179). Catalysed by 3-oxoacyl-[acyl-carrier-protein] synthase II: fabF.
Step 6: 3-Oxohexanoyl-[acp] => (3R)-3-Hydroxyhexanoyl-[acyl-carrier protein]. (3R)-3-Hydroxyhexanoyl-[acyl-carrier protein] + NADP+ <=> 3-Oxohexanoyl-[acp] + NADPH + H+ (R04953, EC 1.1.1.100). Catalysed by 3-oxoacyl-[acyl-carrier protein] reductase: N0D28_04035, fabG.
Step 7: (3R)-3-Hydroxyhexanoyl-[acyl-carrier protein] => trans-Hex-2-enoyl-[acp]. (3R)-3-Hydroxyhexanoyl-[acyl-carrier protein] <=> trans-Hex-2-enoyl-[acp] + H2O (R04954, EC 4.2.1.59). Catalysed by 3-hydroxyacyl-[acyl-carrier-protein] dehydratase: fabZ.
Step 8: trans-Hex-2-enoyl-[acp] => Hexanoyl-[acp]. Hexanoyl-[acp] + NAD+ <=> trans-Hex-2-enoyl-[acp] + NADH + H+ (R04955, EC 1.3.1.9). Catalysed by enoyl-[acyl-carrier protein] reductase I: N0D28_00835. Alternatively: Hexanoyl-[acp] + NADP+ <=> trans-Hex-2-enoyl-[acp] + NADPH + H+ (R04956, EC 1.3.1.10). Catalysed by enoyl-[acyl-carrier protein] reductase I: N0D28_00835.
Step 9: Hexanoyl-[acp] + Malonyl-[acyl-carrier protein] => 3-Oxooctanoyl-[acp]. Hexanoyl-[acp] + Malonyl-[acyl-carrier protein] <=> 3-Oxooctanoyl-[acp] + CO2 + Acyl-carrier protein (R04957, EC 2.3.1.179). Catalysed by 3-oxoacyl-[acyl-carrier-protein] synthase II: fabF.
Step 10: 3-Oxooctanoyl-[acp] => (3R)-3-Hydroxyoctanoyl-[acyl-carrier protein]. (3R)-3-Hydroxyoctanoyl-[acyl-carrier protein] + NADP+ <=> 3-Oxooctanoyl-[acp] + NADPH + H+ (R04536, EC 1.1.1.100). Catalysed by 3-oxoacyl-[acyl-carrier protein] reductase: N0D28_04035, fabG.
Step 11: (3R)-3-Hydroxyoctanoyl-[acyl-carrier protein] => trans-Oct-2-enoyl-[acp]. (3R)-3-Hydroxyoctanoyl-[acyl-carrier protein] <=> trans-Oct-2-enoyl-[acp] + H2O (R04537, EC 4.2.1.59). Catalysed by 3-hydroxyacyl-[acyl-carrier-protein] dehydratase: fabZ.
Step 12: trans-Oct-2-enoyl-[acp] => Octanoyl-[acp]. Octanoyl-[acp] + NAD+ <=> trans-Oct-2-enoyl-[acp] + NADH + H+ (R04958, EC 1.3.1.9). Catalysed by enoyl-[acyl-carrier protein] reductase I: N0D28_00835. Alternatively: Octanoyl-[acp] + NADP+ <=> trans-Oct-2-enoyl-[acp] + NADPH + H+ (R04959, EC 1.3.1.10). Catalysed by enoyl-[acyl-carrier protein] reductase I: N0D28_00835.
Step 13: Octanoyl-[acp] + Malonyl-[acyl-carrier protein] => 3-Oxodecanoyl-[acp]. Octanoyl-[acp] + Malonyl-[acyl-carrier protein] <=> 3-Oxodecanoyl-[acp] + CO2 + Acyl-carrier protein (R04960, EC 2.3.1.179). Catalysed by 3-oxoacyl-[acyl-carrier-protein] synthase II: fabF.
Step 14: 3-Oxodecanoyl-[acp] => (3R)-3-Hydroxydecanoyl-[acyl-carrier protein]. (3R)-3-Hydroxydecanoyl-[acyl-carrier protein] + NADP+ <=> 3-Oxodecanoyl-[acp] + NADPH (R04534, EC 1.1.1.100). Catalysed by 3-oxoacyl-[acyl-carrier protein] reductase: N0D28_04035, fabG.
Step 15: (3R)-3-Hydroxydecanoyl-[acyl-carrier protein] => trans-Dec-2-enoyl-[acp]. (3R)-3-Hydroxydecanoyl-[acyl-carrier protein] <=> trans-Dec-2-enoyl-[acp] + H2O (R04535, EC 4.2.1.59). Catalysed by 3-hydroxyacyl-[acyl-carrier-protein] dehydratase: fabZ.
Step 16: trans-Dec-2-enoyl-[acp] => Decanoyl-[acp]. Decanoyl-[acp] + NAD+ <=> trans-Dec-2-enoyl-[acp] + NADH + H+ (R04961, EC 1.3.1.9). Catalysed by enoyl-[acyl-carrier protein] reductase I: N0D28_00835. Alternatively: Decanoyl-[acp] + NADP+ <=> trans-Dec-2-enoyl-[acp] + NADPH + H+ (R04962, EC 1.3.1.10). Catalysed by enoyl-[acyl-carrier protein] reductase I: N0D28_00835.
Step 17: Decanoyl-[acp] + Malonyl-[acyl-carrier protein] => 3-Oxododecanoyl-[acp]. Decanoyl-[acp] + Malonyl-[acyl-carrier protein] <=> 3-Oxododecanoyl-[acp] + CO2 + Acyl-carrier protein (R04963, EC 2.3.1.179). Catalysed by 3-oxoacyl-[acyl-carrier-protein] synthase II: fabF.
Step 18: 3-Oxododecanoyl-[acp] => (3R)-3-Hydroxydodecanoyl-[acyl-carrier protein]. (3R)-3-Hydroxydodecanoyl-[acyl-carrier protein] + NADP+ <=> 3-Oxododecanoyl-[acp] + NADPH + H+ (R04964, EC 1.1.1.100). Catalysed by 3-oxoacyl-[acyl-carrier protein] reductase: N0D28_04035, fabG.
Step 19: (3R)-3-Hydroxydodecanoyl-[acyl-carrier protein] => trans-Dodec-2-enoyl-[acp]. (3R)-3-Hydroxydodecanoyl-[acyl-carrier protein] <=> trans-Dodec-2-enoyl-[acp] + H2O (R04965, EC 4.2.1.59). Catalysed by 3-hydroxyacyl-[acyl-carrier-protein] dehydratase: fabZ.
Step 20: trans-Dodec-2-enoyl-[acp] => Dodecanoyl-[acyl-carrier protein]. Dodecanoyl-[acyl-carrier protein] + NAD+ <=> trans-Dodec-2-enoyl-[acp] + NADH + H+ (R04724, EC 1.3.1.9). Catalysed by enoyl-[acyl-carrier protein] reductase I: N0D28_00835. Alternatively: Dodecanoyl-[acyl-carrier protein] + NADP+ <=> trans-Dodec-2-enoyl-[acp] + NADPH + H+ (R04725, EC 1.3.1.10). Catalysed by enoyl-[acyl-carrier protein] reductase I: N0D28_00835.
Step 21: Dodecanoyl-[acyl-carrier protein] + Malonyl-[acyl-carrier protein] => 3-Oxotetradecanoyl-[acp]. Dodecanoyl-[acyl-carrier protein] + Malonyl-[acyl-carrier protein] <=> 3-Oxotetradecanoyl-[acp] + CO2 + Acyl-carrier protein (R04726, EC 2.3.1.179). Catalysed by 3-oxoacyl-[acyl-carrier-protein] synthase II: fabF.
Step 22: 3-Oxotetradecanoyl-[acp] => (3R)-3-Hydroxytetradecanoyl-[acyl-carrier protein]. (3R)-3-Hydroxytetradecanoyl-[acyl-carrier protein] + NADP+ <=> 3-Oxotetradecanoyl-[acp] + NADPH + H+ (R04566, EC 1.1.1.100). Catalysed by 3-oxoacyl-[acyl-carrier protein] reductase: N0D28_04035, fabG.
Step 23: (3R)-3-Hydroxytetradecanoyl-[acyl-carrier protein] => trans-Tetradec-2-enoyl-[acp]. (3R)-3-Hydroxytetradecanoyl-[acyl-carrier protein] <=> trans-Tetradec-2-enoyl-[acp] + H2O (R04568, EC 4.2.1.59). Catalysed by 3-hydroxyacyl-[acyl-carrier-protein] dehydratase: fabZ.
Step 24: trans-Tetradec-2-enoyl-[acp] => Tetradecanoyl-[acp]. Tetradecanoyl-[acp] + NAD+ <=> trans-Tetradec-2-enoyl-[acp] + NADH + H+ (R04966, EC 1.3.1.9). Catalysed by enoyl-[acyl-carrier protein] reductase I: N0D28_00835. Alternatively: Tetradecanoyl-[acp] + NADP+ <=> trans-Tetradec-2-enoyl-[acp] + NADPH + H+ (R04967, EC 1.3.1.10). Catalysed by enoyl-[acyl-carrier protein] reductase I: N0D28_00835.
Step 25: Tetradecanoyl-[acp] + Malonyl-[acyl-carrier protein] => 3-Oxohexadecanoyl-[acp]. Tetradecanoyl-[acp] + Malonyl-[acyl-carrier protein] <=> 3-Oxohexadecanoyl-[acp] + CO2 + Acyl-carrier protein (R04968, EC 2.3.1.179). Catalysed by 3-oxoacyl-[acyl-carrier-protein] synthase II: fabF.
Step 26: 3-Oxohexadecanoyl-[acp] => (3R)-3-Hydroxypalmitoyl-[acyl-carrier protein]. (3R)-3-Hydroxypalmitoyl-[acyl-carrier protein] + NADP+ <=> 3-Oxohexadecanoyl-[acp] + NADPH + H+ (R04543, EC 1.1.1.100). Catalysed by 3-oxoacyl-[acyl-carrier protein] reductase: N0D28_04035, fabG.
Step 27: (3R)-3-Hydroxypalmitoyl-[acyl-carrier protein] => trans-Hexadec-2-enoyl-[acp]. (3R)-3-Hydroxypalmitoyl-[acyl-carrier protein] <=> trans-Hexadec-2-enoyl-[acp] + H2O (R04544, EC 4.2.1.59). Catalysed by 3-hydroxyacyl-[acyl-carrier-protein] dehydratase: fabZ.
Step 28: trans-Hexadec-2-enoyl-[acp] => Hexadecanoyl-[acp]. Hexadecanoyl-[acp] + NAD+ <=> trans-Hexadec-2-enoyl-[acp] + NADH + H+ (R04969, EC 1.3.1.9). Catalysed by enoyl-[acyl-carrier protein] reductase I: N0D28_00835. Alternatively: Hexadecanoyl-[acp] + NADP+ <=> trans-Hexadec-2-enoyl-[acp] + NADPH + H+ (R04970, EC 1.3.1.10). Catalysed by enoyl-[acyl-carrier protein] reductase I: N0D28_00835.

## Fatty acid biosynthesis, initiation (module M00082, complete in this genome)
Step 1: Acetyl-CoA => Malonyl-CoA. ATP + Acetyl-CoA + HCO3- <=> ADP + Orthophosphate + Malonyl-CoA (R00742, EC 6.4.1.2). Catalysed by acetyl-CoA carboxylase, biotin carboxylase subunit: accC (N0D28_10865); acetyl-CoA carboxylase carboxyl transferase subunit alpha: N0D28_01905; acetyl-CoA carboxylase carboxyl transferase subunit beta: accD (N0D28_01900); acetyl-CoA carboxylase biotin carboxyl carrier protein: accB (N0D28_10870).
Step 2: Malonyl-CoA => Malonyl-[acyl-carrier protein]. Malonyl-CoA + Acyl-carrier protein <=> CoA + Malonyl-[acyl-carrier protein] (R01626, EC 2.3.1.39). Catalysed by [acyl-carrier-protein] S-malonyltransferase: fabD (N0D28_06060).
Step 3: From the substrate of step 1: Acetyl-CoA => Acetyl-[acyl-carrier protein]. Reaction R01624. No gene is listed for this step.
Step 4: Acetyl-[acyl-carrier protein] + Malonyl-[acyl-carrier protein] => Acetoacetyl-[acp]. Reaction R04355 (fabF), as in step 1 of module M00083.
* Alternative to steps 3-4: Acetyl-CoA + Malonyl-[acyl-carrier protein] => Acetoacetyl-[acp]. Acetyl-CoA + Malonyl-[acyl-carrier protein] <=> Acetoacetyl-[acp] + CoA + CO2 (R10707, EC 2.3.1.180). Catalysed by 3-oxoacyl-[acyl-carrier-protein] synthase III: N0D28_06055, N0D28_12140.

## beta-Oxidation (module M00087, partly present)
Step 1: Palmitoyl-CoA => trans-Hexadec-2-enoyl-CoA. Palmitoyl-CoA + FAD <=> trans-Hexadec-2-enoyl-CoA + FADH2 (R01279, EC 1.3.8.7). Catalysed by acyl-CoA dehydrogenase: N0D28_08790.
Step 2: trans-Hexadec-2-enoyl-CoA <=> (S)-3-Hydroxyhexadecanoyl-CoA. Reaction R04738. No gene is listed for this step.
Step 3: (S)-3-Hydroxyhexadecanoyl-CoA <=> 3-Oxopalmitoyl-CoA. (S)-3-Hydroxyhexadecanoyl-CoA + NAD+ <=> 3-Oxopalmitoyl-CoA + NADH + H+ (R04737, EC 1.1.1.35). Catalysed by 3-hydroxyacyl-CoA dehydrogenase: N0D28_14620, N0D28_14865.
Step 4: 3-Oxopalmitoyl-CoA <=> Tetradecanoyl-CoA + Acetyl-CoA. Tetradecanoyl-CoA + Acetyl-CoA <=> CoA + 3-Oxopalmitoyl-CoA (R03991, EC 2.3.1.16). Catalysed by acetyl-CoA acyltransferase: N0D28_14605, N0D28_14855.
Step 5: Tetradecanoyl-CoA => trans-Tetradec-2-enoyl-CoA. Tetradecanoyl-CoA + FAD <=> trans-Tetradec-2-enoyl-CoA + FADH2 (R03990, EC 1.3.8.7). Catalysed by acyl-CoA dehydrogenase: N0D28_08790.
Step 6: trans-Tetradec-2-enoyl-CoA <=> (S)-3-Hydroxytetradecanoyl-CoA. Reaction R04740. No gene is listed for this step.
Step 7: (S)-3-Hydroxytetradecanoyl-CoA <=> 3-Oxotetradecanoyl-CoA. (S)-3-Hydroxytetradecanoyl-CoA + NAD+ <=> 3-Oxotetradecanoyl-CoA + NADH (R04739, EC 1.1.1.35). Catalysed by 3-hydroxyacyl-CoA dehydrogenase: N0D28_14620, N0D28_14865.
Step 8: 3-Oxotetradecanoyl-CoA <=> Lauroyl-CoA + Acetyl-CoA. Lauroyl-CoA + Acetyl-CoA <=> CoA + 3-Oxotetradecanoyl-CoA (R03858, EC 2.3.1.16). Catalysed by acetyl-CoA acyltransferase: N0D28_14605, N0D28_14855.
Step 9: Lauroyl-CoA => 2-trans-Dodecenoyl-CoA. Lauroyl-CoA + FAD <=> 2-trans-Dodecenoyl-CoA + FADH2 (R03857, EC 1.3.8.7). Catalysed by acyl-CoA dehydrogenase: N0D28_08790.
Step 10: 2-trans-Dodecenoyl-CoA <=> (S)-3-Hydroxydodecanoyl-CoA. Reaction R04170. No gene is listed for this step.
Step 11: (S)-3-Hydroxydodecanoyl-CoA <=> 3-Oxododecanoyl-CoA. (S)-3-Hydroxydodecanoyl-CoA + NAD+ <=> 3-Oxododecanoyl-CoA + NADH + H+ (R04741, EC 1.1.1.35). Catalysed by 3-hydroxyacyl-CoA dehydrogenase: N0D28_14620, N0D28_14865.
Step 12: 3-Oxododecanoyl-CoA <=> Decanoyl-CoA + Acetyl-CoA. Decanoyl-CoA + Acetyl-CoA <=> CoA + 3-Oxododecanoyl-CoA (R04742, EC 2.3.1.16). Catalysed by acetyl-CoA acyltransferase: N0D28_14605, N0D28_14855.
Step 13: Decanoyl-CoA => trans-Dec-2-enoyl-CoA. Decanoyl-CoA + FAD <=> trans-Dec-2-enoyl-CoA + FADH2 (R04754, EC 1.3.8.7). Catalysed by acyl-CoA dehydrogenase: N0D28_08790.
Step 14: trans-Dec-2-enoyl-CoA <=> (S)-Hydroxydecanoyl-CoA. Reaction R04744. No gene is listed for this step.
Step 15: (S)-Hydroxydecanoyl-CoA <=> 3-Oxodecanoyl-CoA. (S)-Hydroxydecanoyl-CoA + NAD+ <=> 3-Oxodecanoyl-CoA + NADH + H+ (R04743, EC 1.1.1.35). Catalysed by 3-hydroxyacyl-CoA dehydrogenase: N0D28_14620, N0D28_14865.
Step 16: 3-Oxodecanoyl-CoA <=> Octanoyl-CoA + Acetyl-CoA. Octanoyl-CoA + Acetyl-CoA <=> CoA + 3-Oxodecanoyl-CoA (R03778, EC 2.3.1.16). Catalysed by acetyl-CoA acyltransferase: N0D28_14605, N0D28_14855.
Step 17: Octanoyl-CoA => trans-Oct-2-enoyl-CoA. Octanoyl-CoA + FAD <=> trans-Oct-2-enoyl-CoA + FADH2 (R03777, EC 1.3.8.7). Catalysed by acyl-CoA dehydrogenase: N0D28_08790.
Step 18: trans-Oct-2-enoyl-CoA <=> (S)-3-Hydroxyoctanoyl-CoA. Reaction R04746. No gene is listed for this step.
Step 19: (S)-3-Hydroxyoctanoyl-CoA <=> 3-Oxooctanoyl-CoA. (S)-3-Hydroxyoctanoyl-CoA + NAD+ <=> 3-Oxooctanoyl-CoA + NADH + H+ (R04745, EC 1.1.1.35). Catalysed by 3-hydroxyacyl-CoA dehydrogenase: N0D28_14620, N0D28_14865.
Step 20: 3-Oxooctanoyl-CoA <=> Hexanoyl-CoA + Acetyl-CoA. Hexanoyl-CoA + Acetyl-CoA <=> CoA + 3-Oxooctanoyl-CoA (R04747, EC 2.3.1.16). Catalysed by acetyl-CoA acyltransferase: N0D28_14605, N0D28_14855.
Step 21: Hexanoyl-CoA => trans-Hex-2-enoyl-CoA. Hexanoyl-CoA + FAD <=> trans-Hex-2-enoyl-CoA + FADH2 (R04751, EC 1.3.8.7). Catalysed by acyl-CoA dehydrogenase: N0D28_08790.
Step 22: trans-Hex-2-enoyl-CoA <=> (S)-Hydroxyhexanoyl-CoA. Reaction R04749. No gene is listed for this step.
Step 23: (S)-Hydroxyhexanoyl-CoA <=> 3-Oxohexanoyl-CoA. (S)-Hydroxyhexanoyl-CoA + NAD+ <=> 3-Oxohexanoyl-CoA + NADH + H+ (R04748, EC 1.1.1.35). Catalysed by 3-hydroxyacyl-CoA dehydrogenase: N0D28_14620, N0D28_14865.
Step 24: 3-Oxohexanoyl-CoA <=> Butanoyl-CoA + Acetyl-CoA. Acetyl-CoA + Butanoyl-CoA <=> CoA + 3-Oxohexanoyl-CoA (R01177, EC 2.3.1.16). Catalysed by acetyl-CoA acyltransferase: N0D28_14605, N0D28_14855.
Step 25: Butanoyl-CoA <=> Crotonoyl-CoA. Butanoyl-CoA + FAD <=> FADH2 + Crotonoyl-CoA (R01175, EC 1.3.8.7). Catalysed by acyl-CoA dehydrogenase: N0D28_08790.
Step 26: Crotonoyl-CoA <=> (S)-3-Hydroxybutanoyl-CoA. Reaction R03026. No gene is listed for this step.
Step 27: (S)-3-Hydroxybutanoyl-CoA <=> Acetoacetyl-CoA. (S)-3-Hydroxybutanoyl-CoA + NAD+ <=> Acetoacetyl-CoA + NADH + H+ (R01975, EC 1.1.1.35). Catalysed by 3-hydroxyacyl-CoA dehydrogenase: N0D28_14620, N0D28_14865.
Step 28: Acetoacetyl-CoA <=> Acetyl-CoA. 2 Acetyl-CoA <=> CoA + Acetoacetyl-CoA (R00238, EC 2.3.1.16). Catalysed by acetyl-CoA acyltransferase: N0D28_14605, N0D28_14855.

## Further reactions
* Hexadecanoic acid => Palmitoyl-CoA. ATP + Hexadecanoic acid + CoA <=> AMP + Palmitoyl-CoA + Diphosphate (R01280, EC 6.2.1.3). Catalysed by long-chain-fatty-acid---CoA ligase: N0D28_02085.
* Hexadecanoyl-[acp] => 3-Oxostearoyl-[acp]. Hexadecanoyl-[acp] + Malonyl-[acyl-carrier protein] <=> 3-Oxostearoyl-[acp] + Acyl-carrier protein + CO2 (R07762, EC 2.3.1.179). Catalysed by 3-oxoacyl-[acyl-carrier-protein] synthase II: fabF.
* 3-Oxostearoyl-[acp] => (3R)-3-Hydroxyoctadecanoyl-[acyl-carrier protein]. 3-Oxostearoyl-[acp] + NADPH + H+ <=> (3R)-3-Hydroxyoctadecanoyl-[acyl-carrier protein] + NADP+ (R07763, EC 1.1.1.100). Catalysed by 3-oxoacyl-[acyl-carrier protein] reductase: N0D28_04035, fabG.
* (3R)-3-Hydroxyoctadecanoyl-[acyl-carrier protein] => (2E)-Octadecenoyl-[acp]. (3R)-3-Hydroxyoctadecanoyl-[acyl-carrier protein] <=> (2E)-Octadecenoyl-[acp] + H2O (R07764, EC 2.3.1.-, 4.2.1.-). Catalysed by 3-hydroxyacyl-[acyl-carrier-protein] dehydratase: fabZ.
* (2E)-Octadecenoyl-[acp] => Octadecanoyl-[acyl-carrier protein]. (2E)-Octadecenoyl-[acp] + NADH + H+ <=> Octadecanoyl-[acyl-carrier protein] + NAD+ (R07765, EC 1.3.1.9). Catalysed by enoyl-[acyl-carrier protein] reductase I: N0D28_00835.
* Links Octadecanoyl-[acyl-carrier protein] and Oleoyl-[acyl-carrier protein]. Octadecanoyl-[acyl-carrier protein] + 2 Reduced ferredoxin + Oxygen + 2 H+ <=> Oleoyl-[acyl-carrier protein] + 2 Oxidized ferredoxin + 2 H2O (R03370, EC 1.14.19.2). Catalysed by acyl-[acyl-carrier protein] desaturase: N0D28_00915.

## Modules complete in this genome
* beta-Oxidation, acyl-CoA synthesis (M00086)
* Fatty acid biosynthesis, initiation (M00082)
* Fatty acid biosynthesis, elongation (M00083)
